Carbon metabolism in Rhodotorula toruloides NP11
Subsystem of Genome-scale metabolic model of Rhodotorula toruloides (SysBioChalmers/MESBcourse), a genome-scale metabolic model of Rhodotorula toruloides NP11. It holds 102 reactions and 92 genes.

1. acetyl-CoA synthetase, EC 6.2.1.1
   acetate + ATP + coenzyme A => acetyl-CoA + AMP + diphosphate  (mitochondrion)
   Genes: RHTO_08027
   Note: Included by getModelFromHomology

2. acetyl-CoA C-acetyltransferase, EC 2.3.1.9
   2 acetyl-CoA => acetoacetyl-CoA + coenzyme A  (mitochondrion)
   Genes: RHTO_00476 or RHTO_02048 or RHTO_02848 or RHTO_07118
   Note: Included by getModelFromHomology

3. citrate synthase, EC 2.3.3.1
   acetyl-CoA + H2O + oxaloacetate => citrate + coenzyme A + H+  (mitochondrion)
   Genes: RHTO_06406 or RHTO_06409
   Note: Included by getModelFromHomology

4. citrate to cis-aconitate(3-), EC 4.2.1.3
   citrate <=> cis-aconitate + H2O  (mitochondrion)
   Genes: RHTO_00539 or RHTO_08030
   Note: Included by getModelFromHomology

5. cis-aconitate(3-) to isocitrate, EC 4.2.1.3
   cis-aconitate + H2O <=> isocitrate  (mitochondrion)
   Genes: RHTO_00539 or RHTO_08030
   Note: Included by getModelFromHomology

6. isocitrate dehydrogenase (NAD+), EC 1.1.1.41
   isocitrate + NAD => 2-oxoglutarate + carbon dioxide + NADH  (mitochondrion)
   Genes: RHTO_01289 or RHTO_01290 or RHTO_06717
   Note: Included by getModelFromHomology

7. L-alanine transaminase, EC 2.6.1.2
   2-oxoglutarate + L-alanine <=> L-glutamate + pyruvate  (mitochondrion)
   Genes: RHTO_04103
   Note: Included by getModelFromHomology

8. aspartate transaminase, EC 2.6.1.1
   L-glutamate + oxaloacetate => 2-oxoglutarate + L-aspartate  (mitochondrion)
   Genes: RHTO_01027
   Note: Included by getModelFromHomology

9. L-erythro-4-hydroxyglutamate:2-oxoglutarate aminotransferase, EC 2.6.1.1
   2-oxoglutarate + erythro-4-hydroxy-L-glutamic acid => 4-hydroxy-2-oxoglutarate + L-glutamate  (mitochondrion)
   Genes: RHTO_01027
   Note: Included by getModelFromHomology

10. oxoglutarate dehydrogenase (lipoamide), EC 1.2.4.2, 1.8.1.4, 2.3.1.61
   2-oxoglutarate + H+ + lipoamide => carbon dioxide + S(8)-succinyldihydrolipoamide  (mitochondrion)
   Genes: (RHTO_02312 and RHTO_07893 and RHTO_04225) or (RHTO_02312 and RHTO_07893 and RHTO_07860) or RHTO_07860
   Note: Included by getModelFromHomology

11. oxoglutarate dehydrogenase (dihydrolipoamide S-succinyltransferase), EC 1.2.4.2, 1.8.1.4, 2.3.1.61
   coenzyme A + S(8)-succinyldihydrolipoamide => dihydrolipoamide + succinyl-CoA  (mitochondrion)
   Genes: (RHTO_02312 and RHTO_07893 and RHTO_04225) or (RHTO_02312 and RHTO_07893 and RHTO_07860) or RHTO_07860
   Note: Included by getModelFromHomology

12. glycine-cleavage complex (lipoamide), EC 1.2.4.2, 1.4.4.2, 1.8.1.4, 2.1.2.10, 2.3.1.61
   dihydrolipoamide + NAD => H+ + lipoamide + NADH  (mitochondrion)
   Genes: (RHTO_02312 and RHTO_07893 and RHTO_04225) or (RHTO_02312 and RHTO_07893 and RHTO_07860) or (RHTO_02808 and RHTO_01709 and RHTO_07893 and RHTO_06925) or RHTO_07860
   Note: Included by getModelFromHomology

13. glycine-cleavage complex (lipoamide), EC 1.4.4.2, 1.8.1.4, 2.1.2.10
   H+ + L-glycine + lipoamide => carbon dioxide + S(8)-aminomethyldihydrolipoamide  (mitochondrion)
   Genes: RHTO_02808 and RHTO_01709 and RHTO_07893 and RHTO_06925
   Note: Included by getModelFromHomology

14. glycine-cleavage system (lipoamide), EC 1.4.4.2, 1.8.1.4, 2.1.2.10
   S(8)-aminomethyldihydrolipoamide + THF => 5,10-methylenetetrahydrofolate + ammonium + dihydrolipoamide  (mitochondrion)
   Genes: RHTO_02808 and RHTO_01709 and RHTO_07893 and RHTO_06925
   Note: Included by getModelFromHomology

15. glycine hydroxymethyltransferase, EC 2.1.2.1
   L-serine + THF <=> 5,10-methylenetetrahydrofolate + H2O + L-glycine  (mitochondrion)
   Genes: RHTO_04131
   Note: Included by getModelFromHomology

16. glycine cleavage system, EC 1.4.4.2, 1.8.1.4, 2.1.2.10
   L-glycine + NAD + THF => 5,10-methylenetetrahydrofolate + ammonium + carbon dioxide + NADH  (mitochondrion)
   Genes: RHTO_02808 and RHTO_01709 and RHTO_07893 and RHTO_06925
   Note: Included by getModelFromHomology

17. glycine-cleavage complex (lipoylprotein), EC 1.4.4.2, 1.8.1.4, 2.1.2.10
   H+ + L-glycine + lipoylprotein => carbon dioxide + S(8)-aminomethyldihydrolipoylprotein  (mitochondrion)
   Genes: RHTO_02808 and RHTO_01709 and RHTO_07893 and RHTO_06925
   Note: Included by getModelFromHomology

18. glycine-cleavage complex (lipoylprotein), EC 1.4.4.2, 1.8.1.4, 2.1.2.10
   S(8)-aminomethyldihydrolipoylprotein + THF => 5,10-methylenetetrahydrofolate + ammonium + dihydrolipoylprotein  (mitochondrion)
   Genes: RHTO_02808 and RHTO_01709 and RHTO_07893 and RHTO_06925
   Note: Included by getModelFromHomology

19. glycine-cleavage complex (lipoylprotein), EC 1.4.4.2, 1.8.1.4, 2.1.2.10
   dihydrolipoylprotein + NAD => H+ + lipoylprotein + NADH  (mitochondrion)
   Genes: RHTO_02808 and RHTO_01709 and RHTO_07893 and RHTO_06925
   Note: Included by getModelFromHomology

20. succinate-CoA ligase (ADP-forming), EC 6.2.1.5
   ADP + phosphate + succinyl-CoA => ATP + coenzyme A + succinate  (mitochondrion)
   Genes: RHTO_05264 and RHTO_01205
   Note: Included by getModelFromHomology

21. succinate dehydrogenase (ubiquinone-6), EC 1.3.5.1
   succinate + ubiquinone-6 <=> fumarate + ubiquinol-6  (mitochondrion)
   Genes: RHTO_00723 and RHTO_05714 and RHTO_00534 and RHTO_06068
   Note: Included by getModelFromHomology

22. fumarase, EC 4.2.1.2
   fumarate + H2O <=> (S)-malate  (mitochondrion)
   Genes: RHTO_05746
   Note: Included by getModelFromHomology

23. malate dehydrogenase, EC 1.1.1.37
   (S)-malate + NAD <=> H+ + NADH + oxaloacetate  (mitochondrion)
   Genes: RHTO_03745 or RHTO_04363
   Note: Included by getModelFromHomology

24. 2-methylcitrate synthase, EC 2.3.3.1
   H2O + oxaloacetate + propionyl-CoA => 2-methylcitrate + coenzyme A + H+  (mitochondrion)
   Genes: RHTO_06406 or RHTO_06409
   Note: Included by getModelFromHomology

25. malic enzyme (NAD), EC 1.1.1.38
   (S)-malate + NAD => carbon dioxide + NADH + pyruvate  (mitochondrion)
   Genes: RHTO_07218
   Note: Included by getModelFromHomology

26. pyruvate dehydrogenase, EC 1.2.4.1, 1.8.1.4, 2.3.1.12
   coenzyme A + NAD + pyruvate => acetyl-CoA + carbon dioxide + NADH  (mitochondrion)
   Genes: (RHTO_07250 and RHTO_01852 and RHTO_07893 and RHTO_01754 and RHTO_03543) or RHTO_03059
   Note: Included by getModelFromHomology

27. malic enzyme (NADP), EC 1.1.1.38
   (S)-malate + NADP(+) => carbon dioxide + NADPH + pyruvate  (mitochondrion)
   Genes: RHTO_07218
   Note: Included by getModelFromHomology

28. isocitrate dehydrogenase, EC 1.1.1.42
   isocitrate + NADP(+) => 2-oxoglutarate + carbon dioxide + NADPH  (mitochondrion)
   Genes: RHTO_04315
   Note: Included by getModelFromHomology

29. acetyl-CoA synthetase nuclear, EC 6.2.1.1
   acetate + ATP + coenzyme A => acetyl-CoA + AMP + diphosphate  (nucleus)
   Genes: RHTO_08027
   Note: Included by getModelFromHomology

30. aldehyde dehydrogenase (2-methylbutanol, NAD), EC 1.1.1.-, 1.1.1.1, 1.1.1.284
   2-methylbutanal + H+ + NADH => 2-methylbutanol + NAD  (cytoplasm)
   Genes: RHTO_03062 or RHTO_03098 or RHTO_03559
   Note: Included by getModelFromHomology

31. aldehyde dehydrogenase (2-phenylethanol, NAD), EC 1.1.1.-, 1.1.1.1, 1.1.1.284
   H+ + NADH + phenylacetaldehyde => 2-phenylethanol + NAD  (cytoplasm)
   Genes: RHTO_03062 or RHTO_03098 or RHTO_03559
   Note: Included by getModelFromHomology

32. aldehyde dehydrogenase (isoamyl alcohol, NAD), EC 1.1.1.-, 1.1.1.1, 1.1.1.284
   3-methylbutanal + H+ + NADH => isoamylol + NAD  (cytoplasm)
   Genes: RHTO_03062 or RHTO_03098 or RHTO_03559
   Note: Included by getModelFromHomology

33. aldehyde dehydrogenase (isobutyl alcohol, NAD), EC 1.1.1.-, 1.1.1.1, 1.1.1.284
   H+ + isobutyraldehyde + NADH => isobutanol + NAD  (cytoplasm)
   Genes: RHTO_03062 or RHTO_03098 or RHTO_03559
   Note: Included by getModelFromHomology

34. aldehyde dehydrogenase (tryptophol, NAD), EC 1.1.1.-, 1.1.1.1, 1.1.1.284
   H+ + indol-3-ylacetaldehyde + NADH => NAD + tryptophol  (cytoplasm)
   Genes: RHTO_03062 or RHTO_03098 or RHTO_03559
   Note: Included by getModelFromHomology

35. catalase, EC 1.11.1.6
   2 hydrogen peroxide => 2 H2O + oxygen  (cytoplasm)
   Genes: RHTO_01370
   Note: Included by getModelFromHomology

36. catalase, EC 1.11.1.6
   2 hydrogen peroxide => 2 H2O + oxygen  (peroxisome)
   Genes: RHTO_01370 or RHTO_02929
   Note: Included by getModelFromHomology

37. citrate to cis-aconitate(3-), cytoplasmic, EC 4.2.1.3
   citrate <=> cis-aconitate + H2O  (cytoplasm)
   Genes: RHTO_00539 or RHTO_08030
   Note: Included by getModelFromHomology

38. cis-aconitate(3-) to isocitrate, EC 4.2.1.3
   cis-aconitate + H2O <=> isocitrate  (cytoplasm)
   Genes: RHTO_00539 or RHTO_08030
   Note: Included by getModelFromHomology

39. isocitrate dehydrogenase (NADP), EC 1.1.1.42
   isocitrate + NADP(+) => 2-oxoglutarate + carbon dioxide + NADPH  (cytoplasm)
   Genes: RHTO_04315
   Note: Included by getModelFromHomology

40. aspartate transaminase, EC 2.6.1.1
   2-oxoglutarate + L-aspartate <=> L-glutamate + oxaloacetate  (cytoplasm)
   Genes: RHTO_00425 or RHTO_01027
   Note: Included by getModelFromHomology

41. phosphoserine transaminase, EC 2.6.1.52
   3-phospho-hydroxypyruvate + L-glutamate => 2-oxoglutarate + 3-phospho-serine  (cytoplasm)
   Genes: RHTO_03027
   Note: Included by getModelFromHomology

42. L-erythro-4-hydroxyglutamate:2-oxoglutarate aminotransferase, EC 2.6.1.1
   2-oxoglutarate + erythro-4-hydroxy-L-glutamic acid => 4-hydroxy-2-oxoglutarate + L-glutamate  (cytoplasm)
   Genes: RHTO_00425 or RHTO_01027
   Note: Included by getModelFromHomology

43. phosphoserine phosphatase (L-serine), EC 3.1.3.3
   3-phospho-serine + H2O => L-serine + phosphate  (cytoplasm)
   Genes: RHTO_03868
   Note: Identified from homology, manual curation

44. glycine hydroxymethyltransferase, EC 2.1.2.1
   L-serine + THF <=> 5,10-methylenetetrahydrofolate + H2O + L-glycine  (cytoplasm)
   Genes: RHTO_04131
   Note: Included by getModelFromHomology

45. 5,10-methylenetetrahydrofolate reductase (NADPH), EC 1.5.1.20
   5,10-methylenetetrahydrofolate + 2 H+ + NADPH => 5-methyltetrahydrofolate + NADP(+)  (cytoplasm)
   Genes: RHTO_03105 or RHTO_04196
   Note: Included by getModelFromHomology

46. glucose 6-phosphate dehydrogenase, EC 1.1.1.49
   D-glucose 6-phosphate + NADP(+) => 6-O-phosphono-D-glucono-1,5-lactone + H+ + NADPH  (cytoplasm)
   Genes: RHTO_07853
   Note: Included by getModelFromHomology

47. 6-phosphogluconolactonase, EC 3.1.1.31
   6-O-phosphono-D-glucono-1,5-lactone + H2O => 6-phospho-D-gluconate + H+  (cytoplasm)
   Genes: RHTO_07939
   Note: Included by getModelFromHomology

48. phosphogluconate dehydrogenase, EC 1.1.1.44
   6-phospho-D-gluconate + NADP(+) => carbon dioxide + D-ribulose 5-phosphate + NADPH  (cytoplasm)
   Genes: RHTO_02788
   Note: Included by getModelFromHomology

49. ribose-5-phosphate isomerase, EC 5.3.1.6
   D-ribulose 5-phosphate <=> ribose-5-phosphate  (cytoplasm)
   Genes: RHTO_06311
   Note: Included by getModelFromHomology

50. phosphoribosylpyrophosphate synthetase, EC 2.7.6.1
   ATP + ribose-5-phosphate => AMP + H+ + PRPP  (cytoplasm)
   Genes: RHTO_02591 or RHTO_04328
   Note: Included by getModelFromHomology

51. transketolase 1, EC 2.2.1.1
   D-xylulose 5-phosphate + ribose-5-phosphate <=> glyceraldehyde 3-phosphate + sedoheptulose 7-phosphate  (cytoplasm)
   Genes: RHTO_03248 or RHTO_03251
   Note: Included by getModelFromHomology

52. fructose-bisphosphate aldolase, EC 4.1.2.13
   D-fructose 1,6-bisphosphate <=> dihydroxyacetone phosphate + glyceraldehyde 3-phosphate  (cytoplasm)
   Genes: RHTO_03043
   Note: Included by getModelFromHomology

53. D-fructose 1-phosphate D-glyceraldehyde-3-phosphate-lyase, EC 4.1.2.13
   D-fructose 1-phosphate <=> D-glyceraldehyde + dihydroxyacetone phosphate  (cytoplasm)
   Genes: RHTO_03043
   Note: Included by getModelFromHomology

54. sedoheptulose 1,7-bisphosphate D-glyceraldehyde-3-phosphate-lyase, EC 4.1.2.13
   sedoheptulose 1,7-bisphosphate <=> D-erythrose 4-phosphate + dihydroxyacetone phosphate  (cytoplasm)
   Genes: RHTO_03043
   Note: Included by getModelFromHomology

55. transaldolase, EC 2.2.1.2
   glyceraldehyde 3-phosphate + sedoheptulose 7-phosphate <=> D-erythrose 4-phosphate + D-fructose 6-phosphate  (cytoplasm)
   Genes: RHTO_06955
   Note: Included by getModelFromHomology

56. transketolase 2, EC 2.2.1.1
   D-erythrose 4-phosphate + D-xylulose 5-phosphate <=> D-fructose 6-phosphate + glyceraldehyde 3-phosphate  (cytoplasm)
   Genes: RHTO_03248 or RHTO_03251
   Note: Included by getModelFromHomology

57. glucose-6-phosphate isomerase, EC 5.3.1.9
   D-glucose 6-phosphate <=> D-fructose 6-phosphate  (cytoplasm)
   Genes: RHTO_04058
   Note: Included by getModelFromHomology

58. phosphofructokinase, EC 2.7.1.11
   ATP + D-fructose 6-phosphate => ADP + D-fructose 1,6-bisphosphate + H+  (cytoplasm)
   Genes: RHTO_00494
   Note: Included by getModelFromHomology

59. fructose-bisphosphatase, EC 3.1.3.11
   D-fructose 1,6-bisphosphate + H2O => D-fructose 6-phosphate + phosphate  (cytoplasm)
   Genes: RHTO_03046
   Note: Included by getModelFromHomology

60. glyceraldehyde-3-phosphate dehydrogenase, EC 1.2.1.12
   glyceraldehyde 3-phosphate + NAD + phosphate <=> 1,3-bisphospho-D-glycerate + H+ + NADH  (cytoplasm)
   Genes: RHTO0S_19e00408g or RHTO_01292 or RHTO_03746
   Note: Included by getModelFromHomology

61. diphosphoglyceromutase, EC 5.4.2.11
   1,3-bisphospho-D-glycerate <=> 2,3-bisphospho-D-glyceric acid + H+  (cytoplasm)
   Genes: RHTO_04793 or RHTO_07773
   Note: Included by getModelFromHomology

62. phosphoglycerate kinase, EC 2.7.2.3
   1,3-bisphospho-D-glycerate + ADP <=> 3-phosphonato-D-glycerate(3-) + ATP  (cytoplasm)
   Genes: RHTO0S_30e00254g or RHTO_00033
   Note: Included by getModelFromHomology

63. phosphoglycerate dehydrogenase, EC 1.1.1.399, 1.1.1.95
   3-phosphonato-D-glycerate(3-) + NAD => 3-phospho-hydroxypyruvate + H+ + NADH  (cytoplasm)
   Genes: RHTO_00279 or RHTO_07093
   Note: Included by getModelFromHomology

64. phosphoglycerate mutase, EC 5.4.2.11
   3-phosphonato-D-glycerate(3-) <=> 2-phospho-D-glyceric acid  (cytoplasm)
   Genes: RHTO_04793 or RHTO_07535 or RHTO_07773
   Note: Included by getModelFromHomology

65. enolase, EC 4.2.1.11
   2-phospho-D-glyceric acid <=> H2O + phosphoenolpyruvate  (cytoplasm)
   Genes: RHTO_00323
   Note: Included by getModelFromHomology

66. pyruvate kinase, EC 2.7.1.40
   ADP + H+ + phosphoenolpyruvate => ATP + pyruvate  (cytoplasm)
   Genes: RHTO_01610
   Note: Included by getModelFromHomology

67. pyruvate carboxylase, EC 6.4.1.1
   ATP + bicarbonate + pyruvate => ADP + H+ + oxaloacetate + phosphate  (cytoplasm)
   Genes: RHTO_01350 or RHTO_01732 or RHTO_02628
   Note: Included by getModelFromHomology

68. malate dehydrogenase, cytoplasmic, EC 1.1.1.37
   (S)-malate + NAD <=> H+ + NADH + oxaloacetate  (cytoplasm)
   Genes: RHTO_03745 or RHTO_04363
   Note: Included by getModelFromHomology

69. phosphoenolpyruvate carboxykinase, EC 4.1.1.49
   ATP + oxaloacetate => ADP + carbon dioxide + phosphoenolpyruvate  (cytoplasm)
   Genes: RHTO_07480
   Note: Included by getModelFromHomology

70. triose-phosphate isomerase, EC 5.3.1.1
   dihydroxyacetone phosphate <=> glyceraldehyde 3-phosphate  (cytoplasm)
   Genes: RHTO_01329
   Note: Included by getModelFromHomology

71. phosphofructokinase (s7p), EC 2.7.1.11
   ATP + sedoheptulose 7-phosphate => ADP + H+ + sedoheptulose 1,7-bisphosphate  (cytoplasm)
   Genes: RHTO_00494
   Note: Included by getModelFromHomology

72. sedoheptulose bisphosphatase, EC 3.1.3.37
   sedoheptulose 1,7-bisphosphate => phosphate + sedoheptulose 7-phosphate  (cytoplasm)
   Genes: RHTO_05036
   Note: Included by getModelFromHomology

73. ribulose 5-phosphate 3-epimerase, EC 5.1.3.1
   D-ribulose 5-phosphate <=> D-xylulose 5-phosphate  (cytoplasm)
   Genes: RHTO_05984
   Note: Included by getModelFromHomology

74. L-serine deaminase, EC 4.3.1.17, 4.3.1.19
   L-serine => ammonium + pyruvate  (cytoplasm)
   Genes: RHTO_04169
   Note: Included by getModelFromHomology

75. isocitrate lyase, EC 4.1.3.1, 4.1.3.30
   isocitrate => glyoxylate + succinate  (cytoplasm)
   Genes: RHTO_03507 or RHTO_05768
   Note: Included by getModelFromHomology

76. alanine glyoxylate aminotransferase, EC 2.6.1.44
   glyoxylate + L-alanine => L-glycine + pyruvate  (cytoplasm)
   Genes: RHTO_05191
   Note: Included by getModelFromHomology

77. malate synthase, EC 2.3.3.9
   acetyl-CoA + glyoxylate + H2O => (S)-malate + coenzyme A + H+  (cytoplasm)
   Genes: RHTO_01459
   Note: Included by getModelFromHomology

78. fumarase, cytoplasmic, EC 4.2.1.2
   fumarate + H2O <=> (S)-malate  (cytoplasm)
   Genes: RHTO_05746
   Note: Included by getModelFromHomology

79. cysteine synthase, EC 2.5.1.47, 2.5.1.49
   hydrogen sulfide + O-acetyl-L-serine => acetate + H+ + L-cysteine  (cytoplasm)
   Genes: RHTO_02616
   Note: Included by getModelFromHomology

80. acetyl-CoA synthetase, EC 6.2.1.1
   acetate + ATP + coenzyme A => acetyl-CoA + AMP + diphosphate  (cytoplasm)
   Genes: RHTO_08027
   Note: Included by getModelFromHomology

81. acetyl-CoA C-acetyltransferase, EC 2.3.1.9
   2 acetyl-CoA => acetoacetyl-CoA + coenzyme A  (cytoplasm)
   Genes: RHTO_00476 or RHTO_02048 or RHTO_02848 or RHTO_07118
   Note: Included by getModelFromHomology

82. dihydroxyacetone kinase, EC 2.7.1.28, 2.7.1.29
   ATP + glycerone => ADP + dihydroxyacetone phosphate + H+  (cytoplasm)
   Genes: RHTO_04669
   Note: Included by getModelFromHomology

83. hexokinase (D-fructose:ATP), EC 2.7.1.1
   ATP + D-fructose => ADP + D-fructose 6-phosphate + H+  (cytoplasm)
   Genes: RHTO_06072 or RHTO_06870
   Note: Included by getModelFromHomology

84. hexokinase (D-glucose:ATP), EC 2.7.1.1, 2.7.1.2
   ATP + D-glucose => ADP + D-glucose 6-phosphate + H+  (cytoplasm)
   Genes: RHTO_06072 or RHTO_06870
   Note: Included by getModelFromHomology

85. hexokinase (D-mannose:ATP), EC 2.7.1.1
   ATP + D-mannose => ADP + D-mannose 6-phosphate + H+  (cytoplasm)
   Genes: RHTO_06072 or RHTO_06870
   Note: Included by getModelFromHomology

86. isocitrate dehydrogenase (NADP+), peroxisomal, EC 1.1.1.42
   isocitrate + NADP(+) => 2-oxoglutarate + carbon dioxide + NADPH  (peroxisome)
   Genes: RHTO_04315
   Note: Included by getModelFromHomology

87. aspartate transaminase, EC 2.6.1.1
   2-oxoglutarate + L-aspartate <=> L-glutamate + oxaloacetate  (peroxisome)
   Genes: RHTO_00425 or RHTO_01027
   Note: Included by getModelFromHomology

88. tyrosine transaminase, EC 2.6.1.1
   3-(4-hydroxyphenyl)pyruvate + L-glutamate => 2-oxoglutarate + L-tyrosine  (peroxisome)
   Genes: RHTO_00425 or RHTO_01027
   Note: Included by getModelFromHomology

89. L-erythro-4-hydroxyglutamate:2-oxoglutarate aminotransferase, EC 2.6.1.1
   2-oxoglutarate + erythro-4-hydroxy-L-glutamic acid => 4-hydroxy-2-oxoglutarate + L-glutamate  (peroxisome)
   Genes: RHTO_00425 or RHTO_01027
   Note: Included by getModelFromHomology

90. citrate synthase, peroxisomal, EC 2.3.3.16
   acetyl-CoA + H2O + oxaloacetate => citrate + coenzyme A + H+  (peroxisome)
   Genes: RHTO_06406 or RHTO_06409
   Note: Included by getModelFromHomology

91. malate dehydrogenase, peroxisomal, EC 1.1.1.37
   (S)-malate + NAD <=> H+ + NADH + oxaloacetate  (peroxisome)
   Genes: RHTO_03745 or RHTO_04363
   Note: Included by getModelFromHomology

92. itaconate-CoA ligase (ADP-forming), EC 6.2.1.5
   ATP + coenzyme A + itaconate <=> ADP + itaconyl-CoA + phosphate  (mitochondrion)
   Genes: RHTO_05264 and RHTO_01205
   Note: Included by getModelFromHomology

93. L-threonine deaminase, EC 4.3.1.17, 4.3.1.19
   L-threonine => 2-oxobutanoate + ammonium  (cytoplasm)
   Genes: RHTO_04169
   Note: Included by getModelFromHomology

94. L-threonine deaminase, EC 4.3.1.19
   L-threonine => 2-oxobutanoate + ammonium  (mitochondrion)
   Genes: RHTO_06004
   Note: Included by getModelFromHomology

95. malate synthase, EC 2.3.3.9
   acetyl-CoA + glyoxylate + H2O => (S)-malate + coenzyme A + H+  (peroxisome)
   Genes: RHTO_01459
   Note: Included by getModelFromHomology

96. methylisocitrate lyase, EC 4.1.3.30
   (2S,3R)-3-hydroxybutane-1,2,3-tricarboxylic acid => pyruvate + succinate  (mitochondrion)
   Genes: RHTO_03507 or RHTO_05768
   Note: Included by getModelFromHomology

97. O-acetylhomoserine (thiol)-lyase, EC 2.5.1.47, 2.5.1.49
   methanethiol + O-acetyl-L-homoserine => acetate + H+ + L-methionine  (cytoplasm)
   Genes: RHTO_02616
   Note: Included by getModelFromHomology

98. O-acetylhomoserine (thiol)-lyase, EC 2.5.1.47, 2.5.1.49
   hydrogen sulfide + O-acetyl-L-homoserine => acetate + H+ + L-homocysteine  (cytoplasm)
   Genes: RHTO_02616
   Note: Included by getModelFromHomology

99. tetrahydrofolate aminomethyltransferase, EC 1.4.4.2, 1.8.1.4, 2.1.2.10
   5,10-methenyl-THF + H2O => 5-formyltetrahydrofolic acid + H+  (mitochondrion)
   Genes: RHTO_02808 and RHTO_01709 and RHTO_07893 and RHTO_06925
   Note: Included by getModelFromHomology

100. formaldehyde dehydrogenase, EC 1.1.1.-, 1.1.1.1, 1.1.1.284
   formaldehyde + glutathione + NAD => H+ + NADH + S-formylglutathione  (cytoplasm)
   Genes: RHTO_03559
   Note: Included by getModelFromHomology

101. S-formylglutathione hydralase, EC 3.1.2.12
   H2O + S-formylglutathione <=> formate + glutathione + H+  (cytoplasm)
   Genes: RHTO_04109
   Note: Included by getModelFromHomology

102. formate dehydrogenase, EC 1.2.1.2
   formate + NAD => carbon dioxide + NADH  (cytoplasm)
   Genes: RHTO_06042
   Note: Included by getModelFromHomology

Genes: RHTO_06406, RHTO_06409, RHTO_03105, RHTO_04196, RHTO_07939, RHTO_00476, RHTO_02048, RHTO_02848, RHTO_07118, RHTO_08027, RHTO_05191, RHTO_03062, RHTO_03098, RHTO_03559, RHTO_00425, RHTO_01027, RHTO_01370, RHTO_02929, RHTO_00539, RHTO_08030, RHTO_02616, RHTO_03043, RHTO_04669, RHTO_04793, RHTO_07773, RHTO_00323, RHTO_06042, RHTO_03046, RHTO_05746, RHTO_07853, RHTO_04058, RHTO0S_19e00408g, RHTO_01292, RHTO_03746, RHTO_02808, RHTO_01709, RHTO_07893, RHTO_06925, RHTO_04131, RHTO_02312, RHTO_04225, RHTO_07860, RHTO_06072, RHTO_06870, RHTO_01289, RHTO_01290, RHTO_06717, RHTO_04315, RHTO_03507, RHTO_05768, RHTO_05264, RHTO_01205, RHTO_04103, RHTO_04169, RHTO_06004, RHTO_03745, RHTO_04363, RHTO_01459, RHTO_07218, RHTO_07480, RHTO_00494, RHTO_02788, RHTO_00279, RHTO_07093, RHTO0S_30e00254g, RHTO_00033, RHTO_07535, RHTO_02591, RHTO_04328, RHTO_03868, RHTO_03027, RHTO_01350, RHTO_01732, RHTO_02628, RHTO_07250, RHTO_01852, RHTO_01754, RHTO_03543, RHTO_03059, RHTO_01610, RHTO_06311, RHTO_05984, RHTO_04109, RHTO_00723, RHTO_05714, RHTO_00534, RHTO_06068, RHTO_06955, RHTO_03248, RHTO_03251, RHTO_01329, RHTO_05036